One subsystem of AGORA2 Clostridium sporogenes ATCC 15579, a genome-scale metabolic model of Clostridium sporogenes ATCC 15579, version 2.01: 20 reactions and 25 genes.

1. homoserine O-trans-acetylase, EC 2.3.1.31
   Acetyl-CoA + L-homoserine <=> O-Acetyl-L-homoserine + CoA  (cytosol)
   Genes: 471871.7.1737.peg

2. O-acetylhomoserine (thiol)-lyase, EC 2.5.1.49
   O-Acetyl-L-homoserine + Hydrogen sulfide => Acetate + H+ + L-homocysteine  (cytosol)
   Genes: 6666666.58973.peg.3036

3. O-Acetyl-L-homoserine acetate-lyase, EC 2.5.1.49
   O-Acetyl-L-homoserine + Reduced thioredoxin + thiosulfate(2-) <=> Acetate + H+ + L-homocysteine + Sulfite + Oxidized thioredoxin  (cytosol)
   Genes: 6666666.58973.peg.3036

4. cysteine synthase (Thiosulfate), EC 2.5.1.47
   O-Acetyl-L-serine + Reduced thioredoxin + thiosulfate(2-) <=> Acetate + L-cysteine + H+ + Sulfite + Oxidized thioredoxin  (cytosol)
   Genes: 6666666.58973.peg.3739 or 6666666.58973.peg.713 or 6666666.58973.peg.1359

5. Cysteine Desulfhydrase, EC 4.4.1.1
   L-cysteine + H2O => Hydrogen sulfide + Ammonium + Pyruvate  (cytosol)
   Genes: 6666666.58973.peg.1361

6. cysteine synthase, EC 2.5.1.47
   O-Acetyl-L-serine + Hydrogen sulfide => Acetate + L-cysteine + H+  (cytosol)
   Genes: 471871.7.2429_5.peg or 471871.7.2730_5.peg or 471871.7.3362_8.peg

7. O-succinylhomoserine lyase (H2S), irreversible, EC 4.2.99.9
   Hydrogen sulfide + O-Succinyl-L-homoserine => H+ + L-homocysteine + Succinate  (cytosol)
   Genes: 6666666.58973.peg.3036

8. Cystathionine Beta-Synthase, EC 4.2.1.22
   L-homocysteine + L-serine => L-cystathionine + H2O  (cytosol)
   Genes: 471871.7.2429_5.peg or 471871.7.2730_5.peg or 471871.7.3362_8.peg

9. Cystathionine G-Lyase, EC 4.4.1.1
   L-cystathionine + H2O => 2-Oxobutanoate + L-cysteine + Ammonium  (cytosol)
   Genes: 6666666.58973.peg.1361

10. cystathionine b-lyase, EC 4.4.1.8
   L-cystathionine + H2O => L-homocysteine + Ammonium + Pyruvate  (cytosol)
   Genes: 6666666.58973.peg.2940 or 6666666.58973.peg.3469

11. 5-MethyltetrahydrofolateL-homocysteine S-methyltransferase, EC 2.1.1.13
   5-Methyltetrahydrofolate + L-homocysteine <=> H+ + L-methionine + 5,6,7,8-Tetrahydrofolate  (cytosol)
   Genes: 471871.7.1443.peg or 471871.7.2958.peg

12. Methionine Adenosyltransferase, EC 2.5.1.6
   ATP + H2O + L-methionine => S-Adenosyl-L-methionine + phosphate + Diphosphate  (cytosol)
   Genes: 6666666.58973.peg.751

13. S-Adenosyl-L-methionine DNA cytosine-5--methyltransferase
   S-Adenosyl-L-methionine + DNA cytosine => S-Adenosyl-L-homocysteine + DNA 5-methylcytosine + H+  (cytosol)
   Genes: 6666666.58973.peg.1362

14. S-adenosylhomocysteine nucleosidase reversible, EC 3.2.2.9
   S-Adenosyl-L-homocysteine + H2O <=> Adenine + S-Ribosyl-L-homocysteine  (cytosol)
   Genes: 6666666.58973.peg.3397 and 6666666.58973.peg.3397

15. S-ribosylhomocysteine cleavage enzyme, EC 4.4.1.21
   S-Ribosyl-L-homocysteine => 4,5-dihydroxy-2,3-pentanedione + L-homocysteine  (cytosol)
   Genes: 6666666.58973.peg.1360

16. L-methionine-S-oxide reductase, reversible, EC 1.8.4.13, 1.8.4.14
   L-Methionine Sulfoxide + Reduced thioredoxin <=> H2O + L-methionine + Oxidized thioredoxin  (cytosol)
   Genes: 6666666.58973.peg.3479 or 6666666.58973.peg.2986

17. homoserine O-succinyltransferase, EC 2.3.1.46
   L-homoserine + Succinyl-CoA => CoA + O-Succinyl-L-homoserine  (cytosol)
   Genes: 6666666.58973.peg.3038

18. Serine acetyltransferase (EC 2.3.1.30)
   Acetyl-CoA + L-serine => O-Acetyl-L-serine + CoA  (cytosol)
   Genes: 471871.7.1416_4.peg or 471871.7.2729_1.peg or 471871.7.411_3.peg

19. Sulfate reductase, EC 1.8.2.1
   2 Ferrocytochrome C + 2 H+ + sulfate => 2 Ferricytochrome c + H2O + Sulfite  (cytosol)

20. L-Serine Ammonia-Lyase Ec:4.3.1.17
   L-serine => Ammonium + Pyruvate  (cytosol)
   Genes: 6666666.58973.peg.3691 and 6666666.58973.peg.3692

Genes: 6666666.58973.peg.3397, 6666666.58973.peg.3036, 6666666.58973.peg.1362, 6666666.58973.peg.1361, 471871.7.2429_5.peg, 471871.7.2730_5.peg, 471871.7.3362_8.peg, 6666666.58973.peg.3739, 6666666.58973.peg.713, 6666666.58973.peg.1359, 6666666.58973.peg.2940, 6666666.58973.peg.3469, 471871.7.1737.peg, 6666666.58973.peg.3038, 6666666.58973.peg.751, 6666666.58973.peg.3479, 6666666.58973.peg.2986, 471871.7.1443.peg, 471871.7.2958.peg, 6666666.58973.peg.1360, 471871.7.1416_4.peg, 471871.7.2729_1.peg, 471871.7.411_3.peg, 6666666.58973.peg.3691, 6666666.58973.peg.3692

Subsystem: Methionine and cysteine metabolism